28152.31 (emmamglass/ProbioticsAndWomensHealth): genome-scale metabolic model of Yersinia kristensenii
File 28152.31.sbml in the GitHub repository emmamglass/ProbioticsAndWomensHealth.

The model has 1364 reactions, 1367 metabolites and 1292 genes. Metabolites by compartment: cytosol 1322, extracellular 45.
The model file names no subsystems; reactions are grouped by the subsystem or pathway that their identifiers have in BiGG, VMH, KEGG or MetaCyc, so a group may be only a fragment of its pathway.

Subsystems (reactions, genes):
- Reactions with no subsystem: 104, 168
- Purine metabolism: 89, 124
- Pyrimidine metabolism: 74, 64
- Porphyrin and chlorophyll metabolism: 50, 56
- Exchange and demand reactions: 46, 0
- Transport: 38, 0
- Cysteine and methionine metabolism: 37, 43
- Fatty acid biosynthesis: 37, 24
- Glycolysis / Gluconeogenesis: 34, 69
- Arginine and proline metabolism: 32, 45
- Ubiquinone and other terpenoid-quinone biosynthesis: 31, 38
- Glycine, serine and threonine metabolism: 30, 44
- Amino sugar and nucleotide sugar metabolism: 26, 38
- Glycerophospholipid metabolism: 24, 28
- Alanine, aspartate and glutamate metabolism: 23, 33
- Pentose phosphate pathway: 22, 36
- Phenylalanine, tyrosine and tryptophan biosynthesis: 20, 36
- Metabolism of xenobiotics by cytochrome P450: 20, 12
- Lipopolysaccharide biosynthesis: 20, 26
- Pentose and glucuronate interconversions: 19, 24
- Nicotinate and nicotinamide metabolism: 18, 30
- Fatty acid elongation: 18, 6
- Starch and sucrose metabolism: 17, 26
- Fructose and mannose metabolism: 17, 32
- Folate biosynthesis: 17, 18
- Valine, leucine and isoleucine biosynthesis: 17, 16
- One carbon pool by folate: 15, 16
- Pantothenate and CoA biosynthesis: 15, 21
- Histidine metabolism: 15, 22
- Pyruvate metabolism: 15, 24
- Valine, leucine and isoleucine degradation: 15, 10
- Vitamin B6 metabolism: 15, 14
- Phenylalanine metabolism: 14, 25
- Glyoxylate and dicarboxylate metabolism: 13, 28
- Glutathione metabolism: 13, 14
- Citrate cycle (TCA cycle): 12, 24
- Galactose metabolism: 12, 18
- Lysine biosynthesis: 12, 18
- Propanoate metabolism: 11, 19
- Methane metabolism: 11, 18
- Terpenoid backbone biosynthesis: 11, 10
- Drug metabolism - other enzymes: 11, 12
- Selenocompound metabolism: 10, 31
- Riboflavin metabolism: 10, 15
- Chlorocyclohexane and chlorobenzene degradation: 10, 4
- Inositol phosphate metabolism: 10, 11
- Fatty Acid Degradation: 9, 12
- Sulfur metabolism: 9, 20
- Thiamine metabolism: 8, 9
- Limonene and pinene degradation: 8, 6
- Tryptophan metabolism: 7, 13
- Aminobenzoate degradation: 7, 9
- Biotin metabolism: 7, 8
- Benzoate degradation: 7, 10
- beta-Alanine metabolism: 7, 9
- Glycerolipid metabolism: 7, 14
- Glucosinolate biosynthesis: 7, 2
- Ascorbate and aldarate metabolism: 6, 9
- Peptidoglycan biosynthesis: 6, 10
- Monoterpenoid biosynthesis: 6, 2
- Taurine and hypotaurine metabolism: 6, 7
- Streptomycin biosynthesis: 5, 17
- Nitrogen metabolism: 5, 13
- Chloroalkane and chloroalkene degradation: 5, 8
- Cyanoamino acid metabolism: 5, 3
- Drug metabolism - cytochrome P450: 4, 12
- Penicillin and cephalosporin biosynthesis: 4, 4
- Toluene degradation: 4, 3
- D-Glutamine and D-glutamate metabolism: 4, 8
- Geraniol degradation: 4, 4
- Primary bile acid biosynthesis: 4, 1
- Butirosin and neomycin biosynthesis: 3, 3
- fatty acid beta-oxidation II (peroxisome): 3, 2
- Tyrosine metabolism: 3, 9
- Biosynthesis of siderophore group nonribosomal peptides: 3, 3
- Biosynthesis of unsaturated fatty acids: 3, 8
- Lysine degradation: 3, 3
- Lipoic acid metabolism: 3, 3
- Phenylpropanoid biosynthesis: 3, 2
- alpha-Linolenic acid metabolism: 3, 2
- Biosynthesis of ansamycins: 3, 3
- Carbon fixation in photosynthetic organisms: 3, 4
- Nitrotoluene degradation: 3, 1
- Styrene degradation: 2, 3
- Naphthalene degradation: 2, 6
- Fluorobenzoate degradation: 2, 2
- D-Alanine metabolism: 2, 6
- Sphingolipid metabolism: 2, 6
- molybdenum cofactor biosynthesis: 2, 7
- Ether lipid metabolism: 2, 1
- Caprolactam degradation: 2, 5
- Arachidonic acid metabolism: 2, 1
- Xylene degradation: 2, 2
- Steroid degradation: 1, 1
- beta-alanine biosynthesis II: 1, 2
- Retinol metabolism: 1, 5
- pyruvate fermentation to acetate and lactate I: 1, 4
- superpathway of cytosolic glycolysis (plants), pyruvate dehydrogenase and TCA cycle: 1, 4
- cyanate degradation: 1, 6
- Steroid hormone biosynthesis: 1, 3
- Biosynthesis of type II polyketide products: 1, 1
- unsaturated, even numbered fatty acid beta-oxidation: 1, 1
- superpathway of (Kdo)2-lipid A biosynthesis: 1, 2
- enterobacterial common antigen biosynthesis: 1, 3
- glycerol degradation V: 1, 7
- Kdo transfer to lipid IVA III (Chlamydia): 1, 3
- Ethylbenzene degradation: 1, 2
- Carbon fixation pathways in prokaryotes: 1, 3
- trehalose degradation I (low osmolarity): 1, 2
- lactose degradation II: 1, 3
- superpathway of seleno-compound metabolism: 1, 4
- C5-Branched dibasic acid metabolism: 1, 2
- polymyxin resistance: 1, 1
- citrate lyase activation: 1, 2
- ribose phosphorylation: 1, 1
- Butanoate metabolism: 1, 1
- Glycosphingolipid biosynthesis - ganglio series: 1, 1
- nitrate reduction I (denitrification): 1, 0
- L-lysine biosynthesis I: 1, 0
- iron reduction and absorption: 1, 0

Biomass reaction Biomass Reaction: 0.4 Protein biosynthesis + 0.15 RNA transcription + 0.05 DNA replication + 0.05 Lipid + 0.2 Cofactor Pool + 20 H2O + 20 ATP => Biomass + 20 ADP + 20 Phosphate